Synthesis and degradation of ketone bodies in Brucella melitensis (strain M5-90)
Subsystem of Path2Models BMID000000140555, a genome-scale metabolic model of Brucella melitensis (strain M5-90). It holds 3 reactions and 5 genes.
The model assigns no subsystems; reactions are grouped by the KEGG pathway of their KEGG reaction, so a group may be only a fragment of its pathway. Arrows are two-way because the pipeline did not curate directions.

1. Acetyl-CoA:acetyl-CoA C-acetyltransferase (MNXR341_i), EC 2.3.1.16, 2.3.1.9
   CoA + acetoacetyl-CoA(4-) <-> 2 acetyl-CoA(4-)  (intracellular)
   Genes: BM590_A1765 or BM590_B0424 or BM590_B0760
   KEGG R00238

2. (S)-3-hydroxy-3-methylglutaryl-CoA acetoacetate-lyase (acetyl-CoA-forming) (MNXR2984_i), EC 4.1.3.4
   acetoacetate + acetyl-CoA(4-) <-> (3S)-3-hydroxy-3-methylglutaryl-CoA(5-)  (intracellular)
   Genes: BM590_A0016
   KEGG R01360

3. (R)-3-Hydroxybutanoate:NAD+ oxidoreductase (MNXR943_i), EC 1.1.1.30
   (R)-3-hydroxybutanoate + NAD(+) <-> H(+) + NADH(2-) + acetoacetate  (intracellular)
   Genes: BM590_A1772
   KEGG R01361

Genes: BM590_A1765, BM590_B0424, BM590_B0760, BM590_A0016, BM590_A1772